Methane metabolism in Trichormus variabilis ATCC 29413
Subsystem of Anabaena_variabilis_ATCC_29413_(Anabaena_flos-aquae_UTEX_1444)_SEED_model (kbaseattic/transform), a genome-scale metabolic model of Trichormus variabilis ATCC 29413. It holds 3 reactions and 5 genes.
The model file names no subsystems; reactions are grouped by the subsystem or pathway that their identifiers have in BiGG, VMH, KEGG or MetaCyc, so a group may be only a fragment of its pathway.

- D-fructose-1,6-bisphosphate ⇌ Glyceraldehyde3-phosphate + Glycerone-phosphate in the cytosol_0. D-Fructose-1,6-bisphosphate D-glyceraldehyde-3-phosphate-lyase (EC 4.1.2.13), encoded by Anabaena_variabilis.CDS.3567 or Anabaena_variabilis.CDS.2518.
- ATP + D-fructose-6-phosphate ⇌ ADP + D-fructose-1,6-bisphosphate in the cytosol_0. ATP:D-fructose-6-phosphate 1-phosphotransferase (EC 2.7.1.11), encoded by Anabaena_variabilis.CDS.4198.
- H2O + D-fructose-1,6-bisphosphate → H+ + D-fructose-6-phosphate + Phosphate in the cytosol_0. D-Fructose-1,6-bisphosphate 1-phosphohydrolase (EC 3.1.3.11), encoded by Anabaena_variabilis.CDS.2619 or Anabaena_variabilis.CDS.4969.

Genes: Anabaena_variabilis.CDS.3567, Anabaena_variabilis.CDS.2518, Anabaena_variabilis.CDS.4198, Anabaena_variabilis.CDS.2619, Anabaena_variabilis.CDS.4969